One subsystem of AGORA2 Helicobacter pylori v225d, a genome-scale metabolic model of Helicobacter pylori v225d, version 2.01: 18 reactions and 9 genes.
Reactions are grouped by the subsystem they have in other AGORA2 strains.

- Aldophosphamide + proton + Nicotinamide adenine dinucleotide - reduced <=> Alcophosphamide + Nicotinamide adenine dinucleotide in the cytoplasm. alcophosphamide:NAD+ oxidoreductase, encoded by HPV225_RS05235.
- Water + Nicotinamide adenine dinucleotide + o-Formylbenzoic acid <=> 2 proton + Nicotinamide adenine dinucleotide - reduced + Phthalate in the cytoplasm. 2-carboxybenzaldehyde dehydrogenase, encoded by HPV225_RS05665 or WP_000860921.1.
- cis-3-Chloro-2-propene-1-ol + Nicotinamide adenine dinucleotide <=> cis-3-Chloroallyl aldehyde + proton + Nicotinamide adenine dinucleotide - reduced in the cytoplasm. cis-3-Chloro-2-propene-1-ol:NAD+ oxidoreductase, encoded by HPV225_RS05235.
- 5-Deoxy-5-fluorocytidine + Water + proton <=> 5-Deoxy-5-fluorouridine + Ammonium in the cytoplasm. 5-deoxy-5-fluorocytidine aminohydrolase, encoded by HPV225_RS02735.
- formaldehyde + Mycothiol + Nicotinamide adenine dinucleotide <=> proton + Nicotinamide adenine dinucleotide - reduced + S-Formylmycothiol in the cytoplasm. formaldehyde:NAD+ oxidoreductase (mycothiol-formylating), encoded by WP_000860921.1 or HPV225_RS05665.
- ATP + Guanidinoethyl methyl phosphate <=> ADP + proton + N-Phosphoguanidinoethyl methyl phosphate in the cytoplasm. ATP:guanidinoethyyl-methyl-phosphate phosphotransferase, encoded by HPV225_RS02130.
- Chloral Hydrate + proton + Nicotinamide adenine dinucleotide - reduced => Trichloroethanol + Water + Nicotinamide adenine dinucleotide in the cytoplasm. Trichloroethanol:NAD+ Oxidoreductase (EC 1.1.1.1), encoded by HPV225_RS05235.
- 2-Hydroxy-4-hydroxymethyl-benzaldehyde + Water + Nicotinamide adenine dinucleotide <=> 4-Hydroxymethylsalicylate + 2 proton + Nicotinamide adenine dinucleotide - reduced in the cytoplasm. 4-Hydroxymethylsalicylaldehyde: NAD+ Oxidoreductase, encoded by WP_000860921.1 or HPV225_RS05665.
- 1-Hydroxy-2-naphthaldehyde + Water + Nicotinamide adenine dinucleotide <=> 1-Hydroxy-2-naphthoate + 2 proton + Nicotinamide adenine dinucleotide - reduced in the cytoplasm. 1-Hydroxy-2-naphthaldehyde: NAD+ Oxidoreductase, encoded by HPV225_RS05665 or WP_000860921.1.
- 4-Hydroxy-5-phenyltetrahydro-1,3-oxazin-2-one + Nicotinamide adenine dinucleotide <=> 5-Phenyl-1,3-oxazinane-2,4-dione + proton + Nicotinamide adenine dinucleotide - reduced in the cytoplasm. 4-hydroxy-5-phenyltetrahydro-1,3-oxazin-2-one:NAD+ oxidoreductase, encoded by HPV225_RS05235.
- ATP + Deoxy-5-methylcytidylate <=> 5-Methyldeoxycytidine diphosphate + ADP in the cytoplasm. ATP:5-methyldeoxycytidine-5-phosphate phosphotransferase, encoded by WP_001148058.1.
- Water + 2-Hydroxy-3-methylbenzaldehyde + Nicotinamide adenine dinucleotide <=> 3-Methylsalicylate + 2 proton + Nicotinamide adenine dinucleotide - reduced in the cytoplasm. 3-Methylsalicylaldehyde: NAD+ Oxidoreductase, encoded by WP_000860921.1 or HPV225_RS05665.
- 1-Naphthaldehyde + Water + Nicotinamide adenine dinucleotide <=> alpha-Naphthoic acid + 2 proton + Nicotinamide adenine dinucleotide - reduced in the cytoplasm. 1-Naphthaldehyde: NAD+ Oxidoreductase, encoded by HPV225_RS05665 or WP_000860921.1.
- 2-Naphthaldehyde + Water + Nicotinamide adenine dinucleotide <=> beta-Naphthoic acid + 2 proton + Nicotinamide adenine dinucleotide - reduced in the cytoplasm. 2-Naphthaldehyde: NAD+ Oxidoreductase, encoded by HPV225_RS05665 or WP_000860921.1.
- 2-Phenyl-1,3-propanediol monocarbamate + Nicotinamide adenine dinucleotide <=> 3-Carbamoyl-2-phenylpropionaldehyde + proton + Nicotinamide adenine dinucleotide - reduced in the cytoplasm. 2-phenyl-1,3-propanediol monocarbamate:NAD+ oxidoreductase, encoded by HPV225_RS05235.
- Nicotinamide adenine dinucleotide + trans-3-Chloro-2-propene-1-ol <=> proton + Nicotinamide adenine dinucleotide - reduced + trans-3-Chloroallyl aldehyde in the cytoplasm. trans-3-Chloro-2-propene-1-ol:NAD+ oxidoreductase, encoded by HPV225_RS05235.
- 6-Thioinosine 5-monophosphate + Water + Nicotinamide adenine dinucleotide <=> 6-Thioxanthine 5-monophosphate + proton + Nicotinamide adenine dinucleotide - reduced in the cytoplasm. 6-thioinosine 5-monophosphate:NAD+ oxidoreductase, encoded by WP_001221755.1.
- ATP + Viomycin <=> ADP + proton + O-Phosphoviomycin in the cytoplasm. ATP:viomycin O-phosphotransferase, encoded by WP_001279249.1 or HPV225_RS03335.

Genes: HPV225_RS05235, HPV225_RS05665, WP_000860921.1, HPV225_RS02735, HPV225_RS02130, WP_001148058.1, WP_001221755.1, WP_001279249.1, HPV225_RS03335

Subsystem: Xenobiotics metabolism